Cardiolipin Biosynthesis CL(i-13:0/i-19:0/a-17:0/a-17:0) (SMP0059236, PW060175)

Organism: Homo sapiens
Category: Disease

Description:
Cardiolipin (CL) is an important component of the inner mitochondrial membrane where it constitutes about 20% of the total lipid composition. It is essential for the optimal function of numerous enzymes that are involved in mitochondrial energy metabolism. (Wikipedia) Cardiolipin biosynthesis occurs mainly in the mitochondria, but there also exists an alternative synthesis route for CDP-diacylglycerol that takes place in the endoplasmic reticulum. This second route may supplement this pathway. All membrane-localized enzymes are coloured dark green in the image. First, dihydroxyacetone phosphate (or glycerone phosphate) from glycolysis is used by the cytosolic enzyme glycerol-3-phosphate dehydrogenase [NAD(+)] to synthesize sn-glycerol 3-phosphate. Second, the mitochondrial outer membrane enzyme glycerol-3-phosphate acyltransferase esterifies an acyl-group to the sn-1 position of sn-glycerol 3-phosphate to form 1-acyl-sn-glycerol 3-phosphate (lysophosphatidic acid or LPA). Third, the enzyme 1-acyl-sn-glycerol-3-phosphate acyltransferase converts LPA into phosphatidic acid (PA or 1,2-diacyl-sn-glycerol 3-phosphate) by esterifying an acyl-group to the sn-2 position of the glycerol backbone. PA is then transferred to the inner mitochondrial membrane to continue cardiolipin synthesis. Fourth, magnesium-dependent phosphatidate cytidylyltransferase catalyzes the conversion of PA into CDP-diacylglycerol. Fifth, CDP-diacylglycerol--glycerol-3-phosphate 3-phosphatidyltransferase synthesizes phosphatidylglycerophosphate (PGP). Sixth, phosphatidylglycerophosphatase and protein-tyrosine phosphatase dephosphorylates PGP to form phosphatidylglycerol (PG). Last, cardiolipin synthase catalyzes the synthesis of cardiolipin by transferring a phosphatidyl group from a second CDP-diacylglycerol to PG. It requires a divalent metal cation cofactor. Newly synthesized cardiolipins undergo remodeling, a process carried out by the enzyme tafazzin. A mutated tafazzin gene disrupts this post-synthetic remodeling and causes Barth syndrome (BTHS), an X-linked human disease (PMID: 16973164). BTHS patients seem to lack acyl specificity and consequently, many potential cardiolipin species can exist (PMID: 16226238).

Reactions:
1. NADH + Dihydroxyacetone phosphate + Hydrogen Ion => NAD + Glycerol 3-phosphate; catalyst: Glycerol-3-phosphate dehydrogenase [NAD(+)], cytoplasmic (GPD1)
2. Isotridecanoyl-CoA + Glycerol 3-phosphate => Coenzyme A + LPA(i-13:0/0:0); catalyst: Glycerol-3-phosphate acyltransferase 1, mitochondrial (GPAM)
3. LPA(i-13:0/0:0) + Isononadecanoyl-CoA => Coenzyme A + PA(i-13:0/i-19:0); catalyst: 1-acyl-sn-glycerol-3-phosphate acyltransferase epsilon (AGPAT5)
4. Cytidine triphosphate + PA(i-13:0/i-19:0) => CDP-DG(i-13:0/i-19:0) + Pyrophosphate; catalyst: Phosphatidate cytidylyltransferase 2 (CDS2); EC 2.7.7.41
5. CDP-DG(i-13:0/i-19:0) + Glycerol 3-phosphate => PGP(i-13:0/i-19:0) + Cytidine monophosphate; catalyst: CDP-diacylglycerol--glycerol-3-phosphate 3-phosphatidyltransferase, mitochondrial (PGS1); EC 2.7.8.5
6. PGP(i-13:0/i-19:0) + Water => PG(i-13:0/i-19:0) + Phosphate; catalyst: Phosphatidylglycerophosphatase and protein-tyrosine phosphatase 1 (PTPMT1)
7. PG(i-13:0/i-19:0) + CDP-DG(a-17:0/a-17:0) => Cytidine monophosphate + CL(i-13:0/i-19:0/a-17:0/a-17:0); catalyst: Cardiolipin synthase (CRLS1)

Linked pathways:
Glycolysis via Dihydroxyacetone phosphate

Proteins:
Phosphatidate cytidylyltransferase 2 (CDS2, O95674); Cardiolipin synthase (CRLS1, Q9UJA2); CDP-diacylglycerol--glycerol-3-phosphate 3-phosphatidyltransferase, mitochondrial (PGS1, Q32NB8); Glycerol-3-phosphate acyltransferase 1, mitochondrial (GPAM, Q9HCL2); Glycerol-3-phosphate dehydrogenase [NAD(+)], cytoplasmic (GPD1, P21695); Phosphatidylglycerophosphatase and protein-tyrosine phosphatase 1 (PTPMT1, Q8WUK0); 1-acyl-sn-glycerol-3-phosphate acyltransferase epsilon (AGPAT5, Q9NUQ2)

Metabolites:
CDP-DG(a-17:0/a-17:0); CDP-DG(i-13:0/i-19:0); CL(i-13:0/i-19:0/a-17:0/a-17:0); Coenzyme A; Cytidine monophosphate; Cytidine triphosphate; Dihydroxyacetone phosphate; Glycerol 3-phosphate; Hydrogen Ion; Isononadecanoyl-CoA; Isotridecanoyl-CoA; LPA(i-13:0/0:0); NAD; NADH; PA(i-13:0/i-19:0); PG(i-13:0/i-19:0); PGP(i-13:0/i-19:0); Phosphate; Pyrophosphate; Water

References:
PMID 16678169, PMID 21173190, PMID 22409430, PMID 18238778, PMID 16460752, PMID 24549054, PMID 7772607, PMID 14702039, PMID 17974005